Alkaliphilus_0 (cgj-tang/MAMBO_MCMC_run): Transport (part 1 of 2)
Organism: Alkaliphilus metalliredigens QYMF
112 reactions and 132 genes.
The model file names no subsystems; reactions are grouped by the subsystem or pathway that their identifiers have in BiGG, VMH, KEGG or MetaCyc, so a group may be only a fragment of its pathway.

- H+ [extracellular_0] + Fumarate [extracellular_0] ⇌ H+ [cytosol_0] + Fumarate [cytosol_0]. Transport of dicarboxylates extracellular (EC 2.A.56.-.-), encoded by (fig|293826.6.peg.3902) or (fig|293826.6.peg.3841).
- Succinate [extracellular_0] + H+ [extracellular_0] ⇌ Succinate [cytosol_0] + H+ [cytosol_0]. Transport of succinate extracellular (EC 2.A.56.-.-), encoded by (fig|293826.6.peg.3902) or (fig|293826.6.peg.3841).
- H2O [cytosol_0] + ATP [cytosol_0] + L-methionine R-oxide [extracellular_0] → ADP [cytosol_0] + Phosphate [cytosol_0] + H+ [cytosol_0] + L-methionine R-oxide [cytosol_0]. L-methionine R-oxide transport via ABC system, encoded by ((fig|293826.6.peg.969) or (fig|293826.6.peg.4004)) and unknown gene and ((fig|293826.6.peg.970) or (fig|293826.6.peg.4005)).
- H2O [cytosol_0] + ATP [cytosol_0] + Pb [cytosol_0] → ADP [cytosol_0] + Phosphate [cytosol_0] + H+ [cytosol_0] + Pb [extracellular_0]. Lead (Pb+2) ABC transporter, encoded by (fig|293826.6.peg.3370) or (fig|293826.6.peg.4118) or (fig|293826.6.peg.1138).
- H2O [cytosol_0] + ATP [cytosol_0] + L-alanylglycine [extracellular_0] → ADP [cytosol_0] + Phosphate [cytosol_0] + H+ [cytosol_0] + L-alanylglycine [cytosol_0]. oligopeptide transporting ATPase (EC 3.6.3.23, 3.A.1.5.-), encoded by ((fig|293826.6.peg.3431) or (fig|293826.6.peg.1956) or (fig|293826.6.peg.3003) or (fig|293826.6.peg.2134) or (fig|293826.6.peg.2092) or (fig|293826.6.peg.2152) or (fig|293826.6.peg.1166) or (fig|293826.6.peg.3009)) or (fig|293826.6.peg.3011) or ((fig|293826.6.peg.2091) or (fig|293826.6.peg.3432) or (fig|293826.6.peg.1165) or (fig|293826.6.peg.3010) or (fig|293826.6.peg.2151) or (fig|293826.6.peg.2133) or (fig|293826.6.peg.3004) or (fig|293826.6.peg.1955)) or ((fig|293826.6.peg.3007) or (fig|293826.6.peg.1957) or (fig|293826.6.peg.1794) or (fig|293826.6.peg.2148)) or ((fig|293826.6.peg.3013) or (fig|293826.6.peg.3435) or (fig|293826.6.peg.1164) or (fig|293826.6.peg.3217) or (fig|293826.6.peg.2090) or (fig|293826.6.peg.1579) or (fig|293826.6.peg.2130)).
- H2O [cytosol_0] + ATP [cytosol_0] + ala-L-Thr-L [extracellular_0] → ADP [cytosol_0] + Phosphate [cytosol_0] + H+ [cytosol_0] + ala-L-Thr-L [cytosol_0]. Dipeptide transport via ABC system (ala-thr) (EC 3.A.1.5.-), encoded by ((fig|293826.6.peg.3009) or (fig|293826.6.peg.1166) or (fig|293826.6.peg.1956) or (fig|293826.6.peg.2134) or (fig|293826.6.peg.3003) or (fig|293826.6.peg.3431) or (fig|293826.6.peg.2152) or (fig|293826.6.peg.2092)) or (fig|293826.6.peg.3011) or ((fig|293826.6.peg.1165) or (fig|293826.6.peg.3010) or (fig|293826.6.peg.2151) or (fig|293826.6.peg.2091) or (fig|293826.6.peg.3432) or (fig|293826.6.peg.1955) or (fig|293826.6.peg.2133) or (fig|293826.6.peg.3004)) or ((fig|293826.6.peg.2148) or (fig|293826.6.peg.1957) or (fig|293826.6.peg.3007) or (fig|293826.6.peg.1794)) or ((fig|293826.6.peg.2130) or (fig|293826.6.peg.1579) or (fig|293826.6.peg.2090) or (fig|293826.6.peg.1164) or (fig|293826.6.peg.3217) or (fig|293826.6.peg.3013) or (fig|293826.6.peg.3435)).
- H2O [cytosol_0] + ATP [cytosol_0] + ala-L-glu-L [extracellular_0] → ADP [cytosol_0] + Phosphate [cytosol_0] + H+ [cytosol_0] + ala-L-glu-L [cytosol_0]. Dipeptide transport via ABC system (ala-glu) (EC 3.A.1.5.-), encoded by ((fig|293826.6.peg.2092) or (fig|293826.6.peg.2152) or (fig|293826.6.peg.1956) or (fig|293826.6.peg.3003) or (fig|293826.6.peg.2134) or (fig|293826.6.peg.3431) or (fig|293826.6.peg.3009) or (fig|293826.6.peg.1166)) or (fig|293826.6.peg.3011) or ((fig|293826.6.peg.3432) or (fig|293826.6.peg.2091) or (fig|293826.6.peg.2151) or (fig|293826.6.peg.1165) or (fig|293826.6.peg.3010) or (fig|293826.6.peg.2133) or (fig|293826.6.peg.3004) or (fig|293826.6.peg.1955)) or ((fig|293826.6.peg.2148) or (fig|293826.6.peg.1794) or (fig|293826.6.peg.3007) or (fig|293826.6.peg.1957)) or ((fig|293826.6.peg.3013) or (fig|293826.6.peg.3435) or (fig|293826.6.peg.2090) or (fig|293826.6.peg.3217) or (fig|293826.6.peg.1164) or (fig|293826.6.peg.2130) or (fig|293826.6.peg.1579)).
- Phosphoenolpyruvate [cytosol_0] + Salicin [extracellular_0] ⇌ Pyruvate [cytosol_0] + Salicin-6P [cytosol_0]. salicin transport via PEP:Pyr PTS, encoded by (fig|293826.6.peg.1308) and unknown genes.
- Phosphoenolpyruvate [cytosol_0] + GLUM [extracellular_0] ⇌ Pyruvate [cytosol_0] + D-Glucosamine phosphate [cytosol_0]. D-glucosamine transport via PEP:Pyr PTS, encoded by (fig|293826.6.peg.1308) and unknown gene.
- Phosphoenolpyruvate [cytosol_0] + D-Fructose [extracellular_0] ⇌ Pyruvate [cytosol_0] + D-fructose-1-phosphate [cytosol_0]. D-fructose transport via PEP:Pyr PTS, encoded by unknown gene and (fig|293826.6.peg.865) and (fig|293826.6.peg.1308) and (fig|293826.6.peg.865) and (fig|293826.6.peg.864).
- Phosphoenolpyruvate [cytosol_0] + D-Mannitol [extracellular_0] ⇌ Pyruvate [cytosol_0] + D-mannitol-1-phosphate [cytosol_0]. mannitol transport via PEP:Pyr PTS, encoded by (fig|293826.6.peg.1308) and ((fig|293826.6.peg.4395) or (fig|293826.6.peg.4393)) and unknown gene and ((fig|293826.6.peg.4393) or (fig|293826.6.peg.4395)) and (fig|293826.6.peg.4393).
- Phosphoenolpyruvate [cytosol_0] + Maltose [extracellular_0] ⇌ Pyruvate [cytosol_0] + maltose-6-phosphate [cytosol_0]. maltose transport via PEP:Pyr PTS, encoded by unknown genes and (fig|293826.6.peg.1308).
- Phosphoenolpyruvate [cytosol_0] + Sucrose [extracellular_0] ⇌ Pyruvate [cytosol_0] + 6-Phosphosucrose [cytosol_0]. sucrose transport via PEP:Pyr PTS, encoded by unknown genes and (fig|293826.6.peg.1308) and unknown gene.
- Phosphoenolpyruvate [cytosol_0] + Dulcose [extracellular_0] ⇌ Pyruvate [cytosol_0] + Galactitol 1-phosphate [cytosol_0]. Galactitol transport via PEP:Pyr PTS, encoded by unknown genes and (fig|293826.6.peg.1308).
- Phosphoenolpyruvate [cytosol_0] + N-Acetyl-D-glucosamine [extracellular_0] ⇌ Pyruvate [cytosol_0] + N-Acetyl-D-glucosamine 6-phosphate [cytosol_0]. N-Acetyl-D-glucosamine transport via PEP:Pyr PTS, encoded by unknown genes and (fig|293826.6.peg.1308) and unknown gene.
- Phosphoenolpyruvate [cytosol_0] + Ursin [extracellular_0] ⇌ Pyruvate [cytosol_0] + Arbutin-6P [cytosol_0]. arbutin transport via PEP:Pyr PTS, encoded by (fig|293826.6.peg.1308) and unknown genes.
- Phosphoenolpyruvate [cytosol_0] + Sorbitol [extracellular_0] ⇌ Pyruvate [cytosol_0] + Sorbitol 6-phosphate [cytosol_0]. D-sorbitol transport via PEP:Pyr PTS, encoded by unknown gene and (fig|293826.6.peg.1308) and unknown genes.
- Phosphoenolpyruvate [cytosol_0] + D-Mannose [extracellular_0] ⇌ Pyruvate [cytosol_0] + D-mannose-6-phosphate [cytosol_0]. D-mannose transport via PEP:Pyr PTS, encoded by unknown genes and (fig|293826.6.peg.1308) and unknown genes.
- D-Glucose [extracellular_0] + Phosphoenolpyruvate [cytosol_0] ⇌ Pyruvate [cytosol_0] + D-glucose-6-phosphate [cytosol_0]. D glucose transport via PEP Pyr PTS, encoded by unknown genes and (fig|293826.6.peg.1308).
- Phosphoenolpyruvate [cytosol_0] + TRHL [extracellular_0] ⇌ Pyruvate [cytosol_0] + Trehalose 6-phosphate [cytosol_0]. trehalose transport via PEP:Pyr PTS, encoded by unknown gene and (fig|293826.6.peg.1308) and unknown genes.
- Phosphoenolpyruvate [cytosol_0] + CELB [extracellular_0] ⇌ Pyruvate [cytosol_0] + cellobiose 6-phoshate [cytosol_0]. cellobiose transport via PEP:Pyr PTS, encoded by ((fig|293826.6.peg.4319) and (fig|293826.6.peg.4308)) or (fig|293826.6.peg.4320).
- L-Proline [extracellular_0] + Na+ [extracellular_0] ⇌ L-Proline [cytosol_0] + Na+ [cytosol_0]. NaProline L symporter, encoded by fig|293826.6.peg.3079.
- H2O [cytosol_0] + ATP [cytosol_0] + Cd2+ [cytosol_0] → ADP [cytosol_0] + Phosphate [cytosol_0] + H+ [cytosol_0] + Cd2+ [extracellular_0]. Cadmium translocating P type ATPase (EC 3.6.3.3, 3.6.3.46, 3.A.3.-.-), encoded by (fig|293826.6.peg.3370) or (fig|293826.6.peg.4118) or (fig|293826.6.peg.1138).
- H2O [cytosol_0] + ATP [cytosol_0] + Cbl [extracellular_0] → ADP [cytosol_0] + Phosphate [cytosol_0] + H+ [cytosol_0] + Cbl [cytosol_0]. Cob(1)alamin transport via ABC system (EC 3.6.3.33), encoded by unknown gene and (fig|293826.6.peg.3729) and (fig|293826.6.peg.3728) and (fig|293826.6.peg.3727).
- H2O [cytosol_0] + ATP [cytosol_0] + Glycerol-3-phosphate [extracellular_0] → ADP [cytosol_0] + Phosphate [cytosol_0] + H+ [cytosol_0] + Glycerol-3-phosphate [cytosol_0]. ATP phosphohydrolase glycerol 3 phosphate importing (EC 3.6.3.20, 7.6.2.j), encoded by fig|293826.6.peg.1816.
- H2O [cytosol_0] → H2O [extracellular_0]. H2Ot5, encoded by unknown gene.
- L-Glutamate [extracellular_0] + Na+ [extracellular_0] ⇌ L-Glutamate [cytosol_0] + Na+ [cytosol_0]. Naglutamate symport, encoded by (fig|293826.6.peg.3271) or (fig|293826.6.peg.803).
- H2O [cytosol_0] + ATP [cytosol_0] + L-Leucine [extracellular_0] → ADP [cytosol_0] + Phosphate [cytosol_0] + H+ [cytosol_0] + L-Leucine [cytosol_0]. nonpolar amino acid transporting ATPase (EC 3.6.3.22), encoded by ((fig|293826.6.peg.4236) or (fig|293826.6.peg.2166)) or ((fig|293826.6.peg.4240) or (fig|293826.6.peg.2162)) or ((fig|293826.6.peg.4238) or (fig|293826.6.peg.2164)) or ((fig|293826.6.peg.2165) or (fig|293826.6.peg.4237)) or ((fig|293826.6.peg.2163) or (fig|293826.6.peg.4239)).
- H+ [extracellular_0] + L-Leucine [extracellular_0] ⇌ H+ [cytosol_0] + L-Leucine [cytosol_0]. Branched chain amino acid:H+ symporter (Leucine), encoded by fig|293826.6.peg.3095.
- H+ [extracellular_0] + chromate [cytosol_0] ⇌ H+ [cytosol_0] + chromate [extracellular_0]. chromate transport out via proton antiport (EC 2.A.51.-.-), encoded by (fig|293826.6.peg.1112) or (fig|293826.6.peg.1111).
- H2O [cytosol_0] + ATP [cytosol_0] + Cys-Gly [extracellular_0] → ADP [cytosol_0] + Phosphate [cytosol_0] + H+ [cytosol_0] + Cys-Gly [cytosol_0]. oligopeptide transporting ATPase (EC 3.6.3.23, 3.A.1.5.-), encoded by ((fig|293826.6.peg.3009) or (fig|293826.6.peg.1166) or (fig|293826.6.peg.2134) or (fig|293826.6.peg.3003) or (fig|293826.6.peg.1956) or (fig|293826.6.peg.3431) or (fig|293826.6.peg.2152) or (fig|293826.6.peg.2092)) or (fig|293826.6.peg.3011) or ((fig|293826.6.peg.2151) or (fig|293826.6.peg.1165) or (fig|293826.6.peg.3010) or (fig|293826.6.peg.3432) or (fig|293826.6.peg.2091) or (fig|293826.6.peg.1955) or (fig|293826.6.peg.2133) or (fig|293826.6.peg.3004)) or ((fig|293826.6.peg.3007) or (fig|293826.6.peg.1957) or (fig|293826.6.peg.1794) or (fig|293826.6.peg.2148)) or ((fig|293826.6.peg.1164) or (fig|293826.6.peg.3217) or (fig|293826.6.peg.2090) or (fig|293826.6.peg.3435) or (fig|293826.6.peg.3013) or (fig|293826.6.peg.1579) or (fig|293826.6.peg.2130)).
- (R)-3-Hydroxybutanoate [extracellular_0] ⇌ (R)-3-Hydroxybutanoate [cytosol_0]. transport of (r)-3-hydroxybutanoate [extraorganism-cytosol](passive), encoded by fig|293826.6.peg.4665.
- NH3 [extracellular_0] ⇌ NH3 [cytosol_0]. Ammonia transport via diffusion, encoded by fig|293826.6.peg.3496.
- H2O [cytosol_0] + ATP [cytosol_0] + Fe2+ [extracellular_0] → ADP [cytosol_0] + Phosphate [cytosol_0] + H+ [cytosol_0] + Fe2+ [cytosol_0]. iron (II) transport via ABC system, encoded by fig|293826.6.peg.983.
- H2O [cytosol_0] + ATP [cytosol_0] + Gly-Met [extracellular_0] → ADP [cytosol_0] + Phosphate [cytosol_0] + H+ [cytosol_0] + Gly-Met [cytosol_0]. oligopeptide transporting ATPase (EC 3.6.3.23, 3.A.1.5.-), encoded by ((fig|293826.6.peg.2092) or (fig|293826.6.peg.2152) or (fig|293826.6.peg.3431) or (fig|293826.6.peg.2134) or (fig|293826.6.peg.1956) or (fig|293826.6.peg.3003) or (fig|293826.6.peg.1166) or (fig|293826.6.peg.3009)) or (fig|293826.6.peg.3011) or ((fig|293826.6.peg.1955) or (fig|293826.6.peg.2133) or (fig|293826.6.peg.3004) or (fig|293826.6.peg.2151) or (fig|293826.6.peg.1165) or (fig|293826.6.peg.3010) or (fig|293826.6.peg.3432) or (fig|293826.6.peg.2091)) or ((fig|293826.6.peg.2148) or (fig|293826.6.peg.1794) or (fig|293826.6.peg.3007) or (fig|293826.6.peg.1957)) or ((fig|293826.6.peg.2130) or (fig|293826.6.peg.1579) or (fig|293826.6.peg.2090) or (fig|293826.6.peg.1164) or (fig|293826.6.peg.3217) or (fig|293826.6.peg.3013) or (fig|293826.6.peg.3435)).
- H2O [cytosol_0] + ATP [cytosol_0] + Phosphate [extracellular_0] ⇌ ADP [cytosol_0] + 2 Phosphate [cytosol_0] + H+ [cytosol_0]. phosphate transporting ATPase (EC 3.6.3.27, 3.A.1.7.-, 7.3.2.1), encoded by ((fig|293826.6.peg.3031) or (fig|293826.6.peg.4758)) and (fig|293826.6.peg.4756) and (fig|293826.6.peg.4757) and (fig|293826.6.peg.4755).
- H2O [cytosol_0] + ATP [cytosol_0] + L-Methionine [extracellular_0] → ADP [cytosol_0] + Phosphate [cytosol_0] + L-Methionine [cytosol_0] + H+ [cytosol_0]. nonpolar amino acid transporting ATPase (EC 3.6.3.22), encoded by ((fig|293826.6.peg.4004) or (fig|293826.6.peg.969)) and ((fig|293826.6.peg.970) or (fig|293826.6.peg.4005)) and unknown gene.
- 0.5 O2 [cytosol_0] + 2.5 H+ [cytosol_0] + Ubiquinol-8 [cytosol_0] → H2O [cytosol_0] + 2.5 H+ [extracellular_0] + Ubiquinone-8 [cytosol_0]. cytochrome oxidase bo3 (ubiquinol-8: 2.5 protons), encoded by unknown genes and ((fig|293826.6.peg.2127) or (fig|293826.6.peg.2128)) and unknown gene.
- H2O [cytosol_0] + ATP [cytosol_0] + Zn2+ [extracellular_0] → ADP [cytosol_0] + Phosphate [cytosol_0] + Zn2+ [cytosol_0] + H+ [cytosol_0]. zinc transport via ABC system (EC 3.A.1.15.-, 7.2.2.s), encoded by (fig|293826.6.peg.1219) and unknown genes.
- H2O [cytosol_0] + ATP [cytosol_0] + ala-L-asp-L [extracellular_0] → ADP [cytosol_0] + Phosphate [cytosol_0] + H+ [cytosol_0] + ala-L-asp-L [cytosol_0]. oligopeptide transporting ATPase (EC 3.6.3.23, 3.A.1.5.-), encoded by ((fig|293826.6.peg.3009) or (fig|293826.6.peg.1166) or (fig|293826.6.peg.2092) or (fig|293826.6.peg.2152) or (fig|293826.6.peg.2134) or (fig|293826.6.peg.1956) or (fig|293826.6.peg.3003) or (fig|293826.6.peg.3431)) or (fig|293826.6.peg.3011) or ((fig|293826.6.peg.2151) or (fig|293826.6.peg.1165) or (fig|293826.6.peg.3010) or (fig|293826.6.peg.3432) or (fig|293826.6.peg.2091) or (fig|293826.6.peg.1955) or (fig|293826.6.peg.2133) or (fig|293826.6.peg.3004)) or ((fig|293826.6.peg.2148) or (fig|293826.6.peg.1794) or (fig|293826.6.peg.3007) or (fig|293826.6.peg.1957)) or ((fig|293826.6.peg.1579) or (fig|293826.6.peg.2130) or (fig|293826.6.peg.1164) or (fig|293826.6.peg.3217) or (fig|293826.6.peg.2090) or (fig|293826.6.peg.3013) or (fig|293826.6.peg.3435)).
- H+ [extracellular_0] + L-Isoleucine [extracellular_0] ⇌ H+ [cytosol_0] + L-Isoleucine [cytosol_0]. Branched chain amino acid:H+ symporter (Isoleucine), encoded by fig|293826.6.peg.3095.
- H+ [extracellular_0] + Melibiose [extracellular_0] ⇌ H+ [cytosol_0] + Melibiose [cytosol_0]. melibiose transport in via symport, encoded by fig|293826.6.peg.2177.
- H2O [cytosol_0] + ATP [cytosol_0] + Taurine [extracellular_0] → ADP [cytosol_0] + Phosphate [cytosol_0] + H+ [cytosol_0] + Taurine [cytosol_0]. ATP phosphohydrolase taurine importing (EC 3.6.3.36, 3.A.1.17.-), encoded by fig|293826.6.peg.1174.
- H2O [cytosol_0] + ATP [cytosol_0] + Gly-Phe [extracellular_0] → ADP [cytosol_0] + Phosphate [cytosol_0] + H+ [cytosol_0] + Gly-Phe [cytosol_0]. Gly-Phe ABC transporters (EC 3.A.1.5.-), encoded by ((fig|293826.6.peg.3009) or (fig|293826.6.peg.1166) or (fig|293826.6.peg.3003) or (fig|293826.6.peg.2134) or (fig|293826.6.peg.1956) or (fig|293826.6.peg.3431) or (fig|293826.6.peg.2092) or (fig|293826.6.peg.2152)) or (fig|293826.6.peg.3011) or ((fig|293826.6.peg.1955) or (fig|293826.6.peg.3004) or (fig|293826.6.peg.2133) or (fig|293826.6.peg.2151) or (fig|293826.6.peg.3010) or (fig|293826.6.peg.1165) or (fig|293826.6.peg.3432) or (fig|293826.6.peg.2091)) or ((fig|293826.6.peg.1794) or (fig|293826.6.peg.3007) or (fig|293826.6.peg.1957) or (fig|293826.6.peg.2148)) or ((fig|293826.6.peg.2130) or (fig|293826.6.peg.1579) or (fig|293826.6.peg.3013) or (fig|293826.6.peg.3435) or (fig|293826.6.peg.2090) or (fig|293826.6.peg.3217) or (fig|293826.6.peg.1164)).
- H2O [cytosol_0] + ATP [cytosol_0] + Ferrichrome [extracellular_0] → ADP [cytosol_0] + Phosphate [cytosol_0] + H+ [cytosol_0] + Ferrichrome [cytosol_0]. ferrichrome transport via ABC system, encoded by (unknown gene and (fig|293826.6.peg.4810) and unknown genes and (fig|293826.6.peg.3885) and unknown gene).
- H2O [cytosol_0] + ATP [cytosol_0] + D-Methionine [extracellular_0] → ADP [cytosol_0] + Phosphate [cytosol_0] + H+ [cytosol_0] + D-Methionine [cytosol_0]. D methionine transport via ABC system (EC 7.4.2.j), encoded by unknown gene and ((fig|293826.6.peg.970) or (fig|293826.6.peg.4005)) and ((fig|293826.6.peg.969) or (fig|293826.6.peg.4004)).
- H2O [cytosol_0] + ATP [cytosol_0] + Butyro-betaine [extracellular_0] → ADP [cytosol_0] + Phosphate [cytosol_0] + H+ [cytosol_0] + Butyro-betaine [cytosol_0]. Butyro-betaine ABC transport, encoded by (fig|293826.6.peg.2908) and (fig|293826.6.peg.2906) and (fig|293826.6.peg.2907).
- H2O [cytosol_0] + ATP [cytosol_0] + Gly-Cys [extracellular_0] → ADP [cytosol_0] + Phosphate [cytosol_0] + H+ [cytosol_0] + Gly-Cys [cytosol_0]. Gly-Cys ABC transporters (EC 3.A.1.5.-), encoded by ((fig|293826.6.peg.2092) or (fig|293826.6.peg.2152) or (fig|293826.6.peg.2134) or (fig|293826.6.peg.3003) or (fig|293826.6.peg.1956) or (fig|293826.6.peg.3431) or (fig|293826.6.peg.3009) or (fig|293826.6.peg.1166)) or (fig|293826.6.peg.3011) or ((fig|293826.6.peg.3004) or (fig|293826.6.peg.2133) or (fig|293826.6.peg.1955) or (fig|293826.6.peg.2091) or (fig|293826.6.peg.3432) or (fig|293826.6.peg.3010) or (fig|293826.6.peg.1165) or (fig|293826.6.peg.2151)) or ((fig|293826.6.peg.3007) or (fig|293826.6.peg.1957) or (fig|293826.6.peg.1794) or (fig|293826.6.peg.2148)) or ((fig|293826.6.peg.3435) or (fig|293826.6.peg.3013) or (fig|293826.6.peg.2090) or (fig|293826.6.peg.1164) or (fig|293826.6.peg.3217) or (fig|293826.6.peg.2130) or (fig|293826.6.peg.1579)).
- H+ [extracellular_0] + XAN [extracellular_0] ⇌ H+ [cytosol_0] + XAN [cytosol_0]. Xanthine ion-coupled transport (EC 2.A.40.-.-), encoded by fig|293826.6.peg.636.
- H2O [cytosol_0] + ATP [cytosol_0] + Gly-Gln [extracellular_0] → ADP [cytosol_0] + Phosphate [cytosol_0] + H+ [cytosol_0] + Gly-Gln [cytosol_0]. oligopeptide transporting ATPase (EC 3.6.3.23, 3.A.1.5.-), encoded by ((fig|293826.6.peg.1956) or (fig|293826.6.peg.2134) or (fig|293826.6.peg.3003) or (fig|293826.6.peg.3431) or (fig|293826.6.peg.2152) or (fig|293826.6.peg.2092) or (fig|293826.6.peg.3009) or (fig|293826.6.peg.1166)) or (fig|293826.6.peg.3011) or ((fig|293826.6.peg.1955) or (fig|293826.6.peg.3004) or (fig|293826.6.peg.2133) or (fig|293826.6.peg.2151) or (fig|293826.6.peg.3010) or (fig|293826.6.peg.1165) or (fig|293826.6.peg.3432) or (fig|293826.6.peg.2091)) or ((fig|293826.6.peg.1957) or (fig|293826.6.peg.3007) or (fig|293826.6.peg.1794) or (fig|293826.6.peg.2148)) or ((fig|293826.6.peg.1579) or (fig|293826.6.peg.2130) or (fig|293826.6.peg.1164) or (fig|293826.6.peg.3217) or (fig|293826.6.peg.2090) or (fig|293826.6.peg.3435) or (fig|293826.6.peg.3013)).
- H+ [extracellular_0] + Riboflavin [extracellular_0] ⇌ H+ [cytosol_0] + Riboflavin [cytosol_0]. riboflavin transport in via proton symport, encoded by fig|293826.6.peg.838.
- H2O [cytosol_0] + ATP [cytosol_0] + L-Arabinose [extracellular_0] → ADP [cytosol_0] + Phosphate [cytosol_0] + H+ [cytosol_0] + L-Arabinose [cytosol_0]. L arabinose transport via ABC system, encoded by ((fig|293826.6.peg.3427) or (fig|293826.6.peg.4877)) or ((fig|293826.6.peg.2913) or (fig|293826.6.peg.3913) or (fig|293826.6.peg.2912)) or ((fig|293826.6.peg.2911) or (fig|293826.6.peg.3912)) or ((fig|293826.6.peg.3911) or (fig|293826.6.peg.2910)).
- H2O [cytosol_0] + ATP [cytosol_0] + Amylotriose [extracellular_0] → ADP [cytosol_0] + Phosphate [cytosol_0] + H+ [cytosol_0] + Amylotriose [cytosol_0]. ATP phosphohydrolase disaccharide importing (EC 3.6.3.18), encoded by unknown genes and (fig|293826.6.peg.931).
- H2O [cytosol_0] + ATP [cytosol_0] + Vitamin B12r [extracellular_0] → ADP [cytosol_0] + Phosphate [cytosol_0] + H+ [cytosol_0] + Vitamin B12r [cytosol_0]. ATP phosphohydrolase vitamin B12 importing (EC 3.6.3.33), encoded by (fig|293826.6.peg.3729) and (fig|293826.6.peg.3728) and (fig|293826.6.peg.3727).
- H2O [cytosol_0] + ATP [cytosol_0] + Mg [extracellular_0] → ADP [cytosol_0] + Phosphate [cytosol_0] + H+ [cytosol_0] + Mg [cytosol_0]. Mg2 importing ATPase (EC 3.6.3.2, 7.2.2.m), encoded by unknown gene.
- H2O [cytosol_0] + ATP [cytosol_0] + Thyminose [extracellular_0] → ADP [cytosol_0] + Phosphate [cytosol_0] + H+ [cytosol_0] + Thyminose [cytosol_0]. monosaccharide transporting ATPase (EC 3.6.3.17), encoded by (fig|293826.6.peg.476) and unknown gene and ((fig|293826.6.peg.619) or (fig|293826.6.peg.477)) and unknown gene.